One subsystem of YL45 (AGStecher/OMM12-Resource), a genome-scale metabolic model of Turicimonas muris: 5 reactions and 2 genes.

1. lactoyl-CoA:propanoate CoA-transferase, EC 2.8.3.1
   Propionate + Lactoyl-CoA <-> H+ + L-Lactate + Propionyl-CoA  (cytosol)
   Genes: QQQ96327_1
   KEGG R01449; MetaNetX MNXR106999

2. Acetyl-CoA:propanoate CoA-transferase, EC 2.8.3.1
   Acetyl-CoA + Propionate <-> Acetate + Propionyl-CoA  (cytosol)
   Genes: QQQ96327_1
   KEGG R00928; MetaNetX MNXR106755

3. rxn03798, EC 2.8.3.1
   Acetate + Lactoyl-CoA <-> H+ + L-Lactate + Acetyl-CoA  (cytosol)
   Genes: QQQ96327_1
   KEGG R05508; MetaNetX MNXR109644

4. Propane-1,2-diol:NAD+ 1-oxidoreductase, EC 1.1.1.21, 1.1.1.139
   NADP + 1,2-Propanediol <-> H+ + NADPH + Lactaldehyde  (cytosol)
   Genes: QQQ97131_1
   KEGG R02259, R02577; MetaNetX MNXR107414

5. Propane-1,2-diol:NAD+ 1-oxidoreductase, EC 1.1.1.21, 1.1.1.139
   NADP + (2S)-propane-1,2-diol <-> H+ + NADPH + L-Lactaldehyde  (cytosol)
   Genes: QQQ97131_1

Subsystem: 1,2-propanediol biosynthesis from lactate (engineered)